One subsystem of Reduced_model_CF_ZeLa_P4_Bio146 (LewisLabUCSD/iCHO3K), a genome-scale metabolic model of an organism or community that the file does not name: 5 reactions and 44 genes.

1. cytochrome c oxidase, mitochondrial Complex IV
   7.92 H+ [mitochondrion] + o2 [mitochondrion] + 4 ferrocytochrome c [mitochondrion] => 1.96 h2o [mitochondrion] + 4 ferricytochrome c [mitochondrion] + 4 H+ [mitochondrial intermembrane space] + 0.02 superoxide anion [mitochondrion]
   Genes: COX1 and COX2 and COX3 and LOC100770670 and LOC100757022 and LOC100765757 and LOC100768321 and LOC100764001 and LOC100757101 and (LOC100766809 or LOC100768457) and LOC113837268 and LOC103161269 and (LOC100756540 or LOC100767351) and (LOC100764866 or LOC100772782) and LOC103158861 and (LOC100756118 or LOC100759281) and LOC100755207 and LOC100767292 and LOC100764018 and LOC100762701 and LOC100761465 and LOC100759549 and LOC100766959 and LOC100761903 and LOC100756398 and LOC100763079 and LOC100772471 and LOC100751499 and LOC100758725 and LOC100758878 and LOC100768660 and LOC100769017

2. Complex II reaction for respiratory chain
   ubiquinone-10 + FADH2 => ubiquinol-10 + FAD  (mitochondrion)
   Genes: Etfdh or (Etfb and Etfa)

3. inorganic diphosphatase, EC 3.6.1.1
   diphosphate + h2o => H+ + 2 phosphate  (cytosol)
   Genes: Ppa1 or Lhpp or Prune1

4. inorganic diphosphatase, EC 3.6.1.1
   h2o + diphosphate => H+ + 2 phosphate  (mitochondrion)
   Genes: LOC100756805

5. Sn-Glycerol-3-Phosphate: (Acceptor) 2-Oxidoreductase
   ubiquinone-10 [mitochondrion] + glycerol 3-phosphate [cytosol] => ubiquinol-10 [mitochondrion] + dihydroxyacetone phosphate [cytosol]
   Genes: Gpd2

Genes: COX1, COX2, COX3, LOC100770670, LOC100757022, LOC100765757, LOC100768321, LOC100764001, LOC100757101, LOC100766809, LOC100768457, LOC113837268, LOC103161269, LOC100756540, LOC100767351, LOC100764866, LOC100772782, LOC103158861, LOC100756118, LOC100759281, LOC100755207, LOC100767292, LOC100764018, LOC100762701, LOC100761465, LOC100759549, LOC100766959, LOC100761903, LOC100756398, LOC100763079, LOC100772471, LOC100751499, LOC100758725, LOC100758878, LOC100768660, LOC100769017, Etfdh, Etfb, Etfa, Ppa1, Lhpp, Prune1, LOC100756805, Gpd2

Subsystem: OXIDATIVE PHOSPHORYLATION